One subsystem of Path2Models BMID000000141638, a genome-scale metabolic model of Lactococcus lactis subsp. cremoris (strain SK11): 9 reactions and 8 genes.
The model assigns no subsystems; reactions are grouped by the KEGG pathway of their KEGG reaction, so a group may be only a fragment of its pathway. Arrows are two-way because the pipeline did not curate directions.

1. ATP:(R)-glycerate 3-phosphotransferase, EC 2.7.1.31
   H(+) + 3-phospho-D-glycerate + ADP ⇌ D-glycerate + ATP  (intracellular)
   Genes: LACR_0925
   KEGG R01514

2. UDPglucose:1,2-diacylglycerol 3-D-glucosyltransferase, EC 2.4.1.157
   H(+) + UDP + 3-D-Glucosyl-1,2-diacylglycerol ⇌ UDP-D-glucose(2-) + 1,2-diacyl-sn-glycerol  (intracellular)
   Genes: LACR_2441
   KEGG R02689

3. ATP:1,2-diacylglycerol 3-phosphotransferase, EC 2.7.1.107
   H(+) + a 1,2-diacylglycerol-3-phosphate + ADP ⇌ ATP + 1,2-diacyl-sn-glycerol  (intracellular)
   Genes: LACR_1187
   KEGG R02240

4. 1,2-diacyl-sn-glycerol 3-phosphate phosphohydrolase, EC 3.1.3.4, 3.1.3.81
   1,2-diacyl-sn-glycerol + phosphate ⇌ a 1,2-diacylglycerol-3-phosphate + H2O  (intracellular)
   Genes: LACR_1187
   KEGG R02239

5. acyl-CoA:1-acyl-sn-glycerol-3-phosphate 2-O-acyltransferase, EC 2.3.1.51
   a 1,2-diacylglycerol-3-phosphate + CoA ⇌ 1-acyl-sn-glycerol 3-phosphate + acyl-CoA  (intracellular)
   Genes: LACR_0098
   KEGG R02241

6. acyl-CoA:sn-glycerol-3-phosphate 1-O-acyltransferase, EC 2.3.1.15
   CoA + 1-acyl-sn-glycerol 3-phosphate ⇌ acyl-CoA + sn-glycerol 3-phosphate(2-)  (intracellular)
   Genes: LACR_0061 or LACR_1064
   KEGG R00851

7. ATP:glycerol 3-phosphotransferase, EC 2.7.1.30
   H(+) + sn-glycerol 3-phosphate(2-) + ADP ⇌ ATP + alditol  (intracellular)
   Genes: LACR_1485
   KEGG R00847

8. sn-glycerol-3-phosphate phosphohydrolase, EC 3.1.3.21
   H2O + sn-glycerol 3-phosphate(2-) ⇌ alditol + phosphate  (intracellular)
   Genes: LACR_1485
   KEGG R00841

9. ATP:glycerone phosphotransferase, EC 2.7.1.29
   H(+) + ADP + glycerone phosphate ⇌ ATP + glycerone  (intracellular)
   Genes: LACR_0250
   KEGG R01011

Subsystem: Glycerolipid metabolism